479437.5 (emmamglass/PATHGENN): Valine, leucine and isoleucine biosynthesis
Organism: Eggerthella lenta DSM 2243
17 reactions and 11 genes.
The model file names no subsystems; reactions are grouped by the subsystem or pathway that their identifiers have in BiGG, VMH, KEGG or MetaCyc, so a group may be only a fragment of its pathway.
The model names genes by KEGG entries, such as ele:Elen_0585. These are probably homologs, not this organism's own genes.

reaction | equation | compartment | EC | gene rule | PMID
rxn37956_c: (2R,3S)-3-isopropylmalate:NAD+ oxidoreductase | 3-Isopropylmalate + NAD <-> 2-isopropyl-3-oxosuccinate + NADH + H+ | cytosol | 1.1.1.85 | ele:Elen_0585 | -
rxn32196_c: (R)-2-Methylmalate Hydro-Lyase | D-Citramalate <-> H2O + Citraconate | cytosol | 4.2.1.35 | ele:Elen_0583 or ele:Elen_0584 | -
rxn33387_c: 2-methylmaleate hydratase | Citraconate + H2O <-> D-erythro-3-Methylmalate | cytosol | - | ele:Elen_0583 or ele:Elen_0584 | -
rxn32091_c: (2R,3S)-3-methylmalate:NAD+ oxidoreductase | D-erythro-3-Methylmalate + NAD -> 2-Oxobutyrate + NADH + CO2 | cytosol | 1.1.1.85 | ele:Elen_0585 | -
rxn27667_c: Acetolactate Synthase | Pyruvate + H+ + 2-Oxobutyrate <-> CO2 + 2-Aceto-2-hydroxybutanoate | cytosol | 2.2.1.6 | ele:Elen_1876 or ele:Elen_1877 | -
rxn32798_c: (S)-2-Aceto-2-hydroxybutanoate:NADP+ oxidoreductase (isomerizing) | 2-Aceto-2-hydroxybutanoate <-> (R)-3-Hydroxy-3-methyl-2-oxopentanoate | cytosol | 1.1.1.86, 5.4.99.3 | ele:Elen_1875 | -
rxn31982_c: (R)-2,3-Dihydroxy-3-methylpentanoate:NADP+ oxidoreductase | NADP + 2,3-Dihydroxy-3-methylvalerate <-> NADPH + H+ + (R)-3-Hydroxy-3-methyl-2-oxopentanoate | cytosol | 1.1.1.86 | ele:Elen_1875 | -
rxn33015_c: Isopropylmalate Isomerase | 3-Isopropylmalate <-> H2O + 2-Isopropylmaleate | cytosol | 4.2.1.33 | ele:Elen_0583 or ele:Elen_0584 | -
rxn27543_c: Isopropylmalate Isomerase | 2-Isopropylmalate <-> 2-Isopropylmaleate + H2O | cytosol | 4.2.1.33 | ele:Elen_0583 or ele:Elen_0584 | -
rxn27818_c: Dihydroxy-Acid Dehydratase | 2,3-Dihydroxy-3-methylvalerate -> H2O + 3MOP | cytosol | 4.2.1.9 | ele:Elen_1878 | -
rxn30334_c: (S)-2-acetolactate pyruvate-lyase (carboxylating) | 2 Pyruvate + H+ -> CO2 + (2S)-2-hydroxy-2-methyl-3-oxobutanoate | cytosol | 2.2.1.6, 4.1.3.18 | ele:Elen_1876 or ele:Elen_1877 | -
rxn35351_c: (R)-2,3-Dihydroxy-3-methylbutanoate:NADP+ oxidoreductase (isomerizing) | NADPH + H+ + (2S)-2-hydroxy-2-methyl-3-oxobutanoate <-> NADP + (2R)-2,3-dihydroxy-3-methylbutanoate | cytosol | 1.1.1.86 | ele:Elen_1875 | -
rxn35527_c: (R)-2,3-Dihydroxy-3-methylbutanoate hydro-lyase | (2R)-2,3-dihydroxy-3-methylbutanoate -> H2O + 3-Methyl-2-oxobutanoate | cytosol | 4.2.1.9 | ele:Elen_1878 | -
rxn30151_c: 2-Isopropylmalate Synthase | 3-Methyl-2-oxobutanoate + H2O + Acetyl-CoA -> 2-Isopropylmalate + CoA + H+ | cytosol | 2.3.3.13, 4.1.3.12 | ele:Elen_0380 or ele:Elen_1866 or bhu:bhn_I2110 | -
rxn29946_c: Valine--Pyruvate Aminotransferase | L-Valine + Pyruvate <-> L-Alanine + 3-Methyl-2-oxobutanoate | cytosol | 2.6.1.66 | ele:Elen_1468 | -
rxn32500_c: (S)-2-Acetolactate methylmutase | (2S)-2-hydroxy-2-methyl-3-oxobutanoate <-> 2-Oxo-3-hydroxyisovalerate | cytosol | 1.1.1.86, 5.4.99.3 | ele:Elen_1875 | -
rxn31783_c: (R)-2,3-Dihydroxy-3-methylbutanoate:NADP+ oxidoreductase | NADP + 2,3-Dihydroxy-isovalerate <-> NADPH + H+ + 2-Oxo-3-hydroxyisovalerate | cytosol | 1.1.1.86 | ele:Elen_1875 | -